Pathway: Nucleotide metabolism - Acidianus sulfidivorans
KEGG pathway asul01232
Organism: Acidianus sulfidivorans (Prokaryotes > Archaea > Thermoproteota > Acidianus)
The steps and any description are KEGG's general ones. This genome's genes are matched to them by orthology.
Only part of this genome's gene assignments is listed here.
Class: Pathway map

Reactions
  dUMP => dTMP. 5,10-Methylenetetrahydrofolate + dUMP + NADPH + H+ <=> Tetrahydrofolate + dTMP + NADP+ (R06613, EC 2.1.1.148). Catalysed by thymidylate synthase (FAD): DFR86_08765.
  dTMP => dTDP. ATP + dTMP <=> ADP + dTDP (R02094, EC 2.7.4.9). Catalysed by dTMP kinase: DFR86_04985.
  AMP <=> ADP. ATP + AMP <=> 2 ADP (R00127, EC 2.7.4.3). Catalysed by adenylate kinase: DFR86_06890; adenylate kinase: DFR86_07700.
  Xanthosine 5'-phosphate => GMP. ATP + Xanthosine 5'-phosphate + Ammonia <=> AMP + Diphosphate + GMP (R01230, EC 6.3.5.2). Catalysed by GMP synthase (glutamine-hydrolysing): DFR86_01710, DFR86_08110.
  Xanthosine 5'-phosphate => GMP. ATP + Xanthosine 5'-phosphate + L-Glutamine + H2O <=> AMP + Diphosphate + GMP + L-Glutamate (R01231, EC 6.3.5.2). Catalysed by GMP synthase (glutamine-hydrolysing): DFR86_01710, DFR86_08110.
  Cytosine => Uracil. Cytosine + H2O <=> Uracil + Ammonia (R00974, EC 3.5.4.1). Catalysed by cytosine/creatinine deaminase: DFR86_04215, DFR86_04320.
  CMP <=> CDP. ATP + CMP <=> ADP + CDP (R00512, EC 2.7.4.25). Catalysed by CMP/dCMP kinase: DFR86_06905.
  Cytidine => Uridine. Cytidine + H2O <=> Uridine + Ammonia (R01878, EC 3.5.4.5). Catalysed by cytidine deaminase: cdd (DFR86_06285).
  dUMP => dUDP. ATP + dUMP <=> ADP + dUDP (R02098, EC 2.7.4.9). Catalysed by dTMP kinase: DFR86_04985.
  dCMP <=> dCDP. ATP + dCMP <=> ADP + dCDP (R01665, EC 2.7.4.25). Catalysed by CMP/dCMP kinase: DFR86_06905.
  Deoxycytidine => Deoxyuridine. Deoxycytidine + H2O <=> Deoxyuridine + Ammonia (R02485, EC 3.5.4.5). Catalysed by cytidine deaminase: cdd.
  dAMP <=> dADP. ATP + dAMP <=> ADP + dADP (R01547, EC 2.7.4.3). Catalysed by adenylate kinase: DFR86_06890; adenylate kinase: DFR86_07700.

Modules complete in this genome
  Adenine ribonucleotide biosynthesis, IMP => ADP,ATP (M00049)
